Lipopolysaccharide biosynthesis in Salmonella enterica subsp enterica serovar Agona str 59 F 08
Subsystem of AGORA2 Salmonella enterica subsp enterica serovar Agona str 59 F 08, a genome-scale metabolic model of Salmonella enterica subsp enterica serovar Agona str 59 F 08, version 2.01. It holds 30 reactions and 32 genes.

1. 3-deoxy-D-manno-octulosonic-acid 8-phosphate synthease, reversible, EC 2.5.1.55
   D-Arabinose 5-phosphate + H2O + Phosphoenolpyruvate ⇌ 3-Deoxy-D-manno-octulosonate 8-phosphate + phosphate  (cytosol)
   Genes: SA59_RS15615

2. 3-deoxy-manno-octulosonate-8-phosphatase, EC 3.1.3.45
   H2O + 3-Deoxy-D-manno-octulosonate 8-phosphate → 3-Deoxy-D-manno-2-octulosonate + phosphate  (cytosol)
   Genes: SA59_RS15375

3. 3-deoxy-manno-octulosonate cytidylyltransferase, EC 2.7.7.38
   CTP + 3-Deoxy-D-manno-2-octulosonate → CMP-3-deoxy-D-manno-octulosonate + Diphosphate  (cytosol)
   Genes: (WP_000011576.1 or SA59_RS19485) or (WP_000922422.1 or SA59_RS16905)

4. 3-deoxy-D-manno-octulosonic acid transferase, EC 2.4.99.13
   CMP-3-deoxy-D-manno-octulosonate + KDO-lipid IV(A) ⇌ CMP + H+ + KDO(2)-lipid IV(A)  (cytosol)

5. Endotoxin Synthesis (lauroyl transferase), EC 2.3.1.-
   Dodecanoyl-ACP (n-C12:0ACP) + KDO(2)-lipid IV(A) → acyl carrier protein + KDO(2)-lipid IV(A) with laurate  (cytosol)
   Genes: SA59_RS07735 or SA59_RS16135 or WP_000163972.1 or SA59_RS20740

6. Endotoxin Synthesis (myristoyl transferase), EC 2.3.1.-
   KDO(2)-lipid IV(A) with laurate + Myristoyl-ACP (n-C14:0ACP) → acyl carrier protein + KDO(2)-lipid (A)  (cytosol)
   Genes: WP_000448398.1

7. heptosyltransferase I (LPS core synthesis), EC 2.4.1.-
   ADP-L-glycero-D-manno-heptose + KDO(2)-lipid (A) → ADP + H+ + heptosyl-kdo2-lipidA  (cytosol)
   Genes: SA59_RS13790

8. heptosyltransferase II (LPS core synthesis), EC 2.4.1.-
   ADP-L-glycero-D-manno-heptose + heptosyl-kdo2-lipidA → ADP + H+ + heptosyl-heptosyl-kdo2-lipidA  (cytosol)
   Genes: SA59_RS13795

9. LPS heptose kinase I (LPS core synthesis), EC 2.7.1.166
   ATP + heptosyl-heptosyl-kdo2-lipidA → ADP + H+ + phospho-heptosyl-heptosyl-kdo2-lipidA  (cytosol)
   Genes: SA59_RS13750

10. heptosyltransferase III (LPS core synthesis), EC 2.4.1.-
   ADP-L-glycero-D-manno-heptose + phospho-heptosyl-heptosyl-kdo2-lipidA → ADP + H+ + heptosyl-phospho-heptosyl-heptosyl-kdo2-lipidA  (cytosol)
   Genes: SA59_RS13740

11. LPS heptose kinase II (LPS core synthesis), EC 2.7.1.167
   ATP + heptosyl-phospho-heptosyl-heptosyl-kdo2-lipidA → ADP + H+ + phospho-heptosyl-phospho-heptosyl-heptosyl-kdo2-lipidA  (cytosol)
   Genes: SA59_RS13770

12. 3-deoxy-D-manno-octulosonic acid transferase III (LPS core biosynthesis), EC 2.4.99.12
   CMP-3-deoxy-D-manno-octulosonate + phospho-heptosyl-phospho-heptosyl-heptosyl-kdo2-lipidA → CMP + H+ + kdo-phospho-heptosyl-phospho-heptosyl-heptosyl-kdo2-lipidA  (cytosol)
   Genes: SA59_RS13775

13. rhamnosyltransferase I (LPS core biosynthesis), EC 2.4.1.-
   dTDP-L-rhamnose + kdo-phospho-heptosyl-phospho-heptosyl-heptosyl-kdo2-lipidA → dTDP + H+ + inner core oligosaccharide lipid A (E coli)  (cytosol)

14. glucosyltransferase I (LPS core synthesis), EC 2.4.1.-
   inner core oligosaccharide lipid A (E coli) + UDPglucose → glucosyl-inner core oligosaccharide lipid A + H+ + UDP  (cytosol)
   Genes: SA59_RS13745

15. galactosyltransferase I (LPS core synthesis), EC 2.4.1.-
   glucosyl-inner core oligosaccharide lipid A + UDPglucose → galactosyl-glucosyl-inner core oligosaccharide lipid A + H+ + UDP  (cytosol)
   Genes: SA59_RS13755

16. glucosyltransferase II (LPS core synthesis), EC 2.4.1.-
   galactosyl-glucosyl-inner core oligosaccharide lipid A + UDPglucose → glucosyl-galactosyl-glucosyl-inner core oligosaccharide lipid A + H+ + UDP  (cytosol)

17. glucosyltransferase III (LPS core synthesis), EC 2.4.1.-
   glucosyl-galactosyl-glucosyl-inner core oligosaccharide lipid A + UDPglucose → glucosyl-glucosyl-galactosyl-glucosyl-inner core oligosaccharide lipid A + H+ + UDP  (cytosol)

18. heptosyltransferase IV (LPS core synthesis), EC 2.4.1.56
   ADP-L-glycero-D-manno-heptose + glucosyl-glucosyl-galactosyl-glucosyl-inner core oligosaccharide lipid A → ADP + core oligosaccharide lipid A + H+  (cytosol)
   Genes: SA59_RS13780

19. 3-deoxy-D-manno-octulosonic acid transferase, EC 2.4.99.12
   CMP-3-deoxy-D-manno-octulosonate + 2,3,23-Tetrakis(beta-hydroxymyristoyl)-D-glucosaminyl-1,6-beta-D-glucosamine 1,4-bisphosphate → CMP + H+ + KDO-lipid IV(A)  (cytosol)

20. sedoheptulose 7-phosphate isomerase (reversible), EC 5.3.1.-
   Sedoheptulose 7-phosphate ⇌ D-Glycero-D-manno-heptose 7-phosphate  (cytosol)

21. D-glycero-D-manno-heptose 7-phosphate kinase, EC 2.7.1.167, 2.7.7.70
   ATP + D-Glycero-D-manno-heptose 7-phosphate → ADP + D-Glycero-D-manno-heptose 1,7-bisphosphate + H+  (cytosol)

22. D-glycero-D-manno-heptose 1,7-bisphosphate phosphatase, EC 3.1.3.82, 3.1.3.83
   D-Glycero-D-manno-heptose 1,7-bisphosphate + H2O → D-Glycero-D-manno-heptose 1-phosphate + phosphate  (cytosol)
   Genes: SA59_RS17030 or WP_000830109.1

23. D-glycero-D-manno-hepose 1-phosphate adenyltransferase, EC 2.7.1.167, 2.7.7.70
   ATP + D-Glycero-D-manno-heptose 1-phosphate + H+ → ADP-D-glycero-D-manno-heptose + Diphosphate  (cytosol)

24. ADP-D-glycero-D-manno-heptose epimerase, EC 5.1.3.20
   ADP-D-glycero-D-manno-heptose → ADP-L-glycero-D-manno-heptose  (cytosol)
   Genes: SA59_RS13800

25. dTDP-4-dehydrorhamnose reductase, reversible, EC 1.1.1.133
   dTDP-4-dehydro-6-deoxy-L-mannose(2-) + H+ + NADPH ⇌ dTDP-L-rhamnose + NADP+  (cytosol)
   Genes: SA59_RS21555 or SA59_RS21555

26. UDP-3-O-acetylglucosamine deacetylase, EC 3.5.1.108
   H2O + UDP-3-O-(3-hydroxytetradecanoyl)-N-acetylglucosamine → Acetate + UDP-3-O-(3-hydroxytetradecanoyl)-D-glucosamine  (cytosol)
   Genes: WP_000595487.1 or SA59_RS23810

27. UDP-3-O-(3-hydroxymyristoyl)glucosamine acyltransferase, EC 2.3.1.191
   (R)-3-Hydroxytetradecanoyl-[acyl-carrier protein] + UDP-3-O-(3-hydroxytetradecanoyl)-D-glucosamine → acyl carrier protein + H+ + UDP-2,3-bis(3-hydroxytetradecanoyl)glucosamine  (cytosol)
   Genes: SA59_RS16925

28. Lipid A disaccaride synthase, EC 2.4.1.182
   2,3-Bis(3-hydroxytetradecanoyl)-beta-D-glucosaminyl 1-phosphate + UDP-2,3-bis(3-hydroxytetradecanoyl)glucosamine → H+ + Lipid A Disaccharide + UDP  (cytosol)
   Genes: WP_000741214.1 or SA59_RS16940

29. Tetraacyldisaccharide 4kinase, EC 2.7.1.130
   ATP + Lipid A Disaccharide → ADP + H+ + 2,3,23-Tetrakis(beta-hydroxymyristoyl)-D-glucosaminyl-1,6-beta-D-glucosamine 1,4-bisphosphate  (cytosol)
   Genes: SA59_RS19470 or WP_000561696.1

30. UDP-sugar hydrolase, EC 3.6.1.45
   H2O + UDP-2,3-bis(3-hydroxytetradecanoyl)glucosamine → 2 H+ + 2,3-Bis(3-hydroxytetradecanoyl)-beta-D-glucosaminyl 1-phosphate + UMP  (cytosol)
   Genes: SA59_RS09135

Genes: SA59_RS13800, SA59_RS07735, SA59_RS16135, WP_000163972.1, SA59_RS20740, WP_000448398.1, SA59_RS13755, SA59_RS13745, SA59_RS17030, WP_000830109.1, SA59_RS13750, SA59_RS13770, SA59_RS13790, SA59_RS13795, SA59_RS13740, SA59_RS13780, WP_000011576.1, SA59_RS19485, WP_000922422.1, SA59_RS16905, SA59_RS15375, SA59_RS15615, WP_000741214.1, SA59_RS16940, SA59_RS13775, SA59_RS21555, SA59_RS19470, WP_000561696.1, SA59_RS16925, WP_000595487.1, SA59_RS23810, SA59_RS09135